A KEGG organism pathway
Organism: Staphylococcus aureus subsp. aureus N315 (MRSA/VSSA) (Prokaryotes > Bacteria > Bacilli > Staphylococcus) (part 3 of 6)
Derived from the reference map by orthology, which does not show that the pathway is active here.

Reaction sequence 32:
- Alternative to steps 3-4: Acetyl-CoA + Malonyl-[acyl-carrier protein] <=> Acetoacetyl-[acp]. Acetyl-CoA + Malonyl-[acyl-carrier protein] <=> Acetoacetyl-[acp] + CoA + CO2 (R10707, EC 2.3.1.180). Catalysed by 3-oxoacyl-[acyl-carrier-protein] synthase III: FabH (SA0842).

Reaction sequence 33:
Step 1: UDP-N-acetyl-alpha-D-glucosamine <=> UDP-2-acetamido-2,6-dideoxy-beta-L-arabino-hexos-4-ulose. UDP-N-acetyl-alpha-D-glucosamine <=> UDP-2-acetamido-2,6-dideoxy-beta-L-arabino-hexos-4-ulose + H2O (R09697, EC 4.2.1.115). Catalysed by UDP-N-acetylglucosamine 4,6-dehydratase: capE (SA0148).
Step 2: UDP-2-acetamido-2,6-dideoxy-beta-L-arabino-hexos-4-ulose <=> UDP-2-acetamido-2,6-dideoxy-beta-L-lyxo-4-hexulose (R12553, EC 1.1.1.367). Catalysed by UDP-2-acetamido-2,6-beta-L-arabino-hexul-4-ose reductase: capF (SA0149).
Step 3: UDP-2-acetamido-2,6-dideoxy-beta-L-lyxo-4-hexulose <=> UDP-2-acetamido-2,6-dideoxy-beta-L-talose. UDP-2-acetamido-2,6-dideoxy-beta-L-lyxo-4-hexulose + NADPH + H+ <=> UDP-2-acetamido-2,6-dideoxy-beta-L-talose + NADP+ (R12552, EC 1.1.1.367). Catalysed by UDP-2-acetamido-2,6-beta-L-arabino-hexul-4-ose reductase: capF.
Step 4: UDP-2-acetamido-2,6-dideoxy-beta-L-talose <=> UDP-N-acetyl-beta-L-fucosamine (R10676, EC 5.1.3.28). Catalysed by UDP-N-acetyl-L-fucosamine synthase: capG (SA0150).

Reaction sequence 34:
Step 1: L-Ornithine <=> L-Glutamate 5-semialdehyde. L-Ornithine + 2-Oxoglutarate <=> L-Glutamate 5-semialdehyde + L-Glutamate (R00667, EC 2.6.1.13). Catalysed by ornithine--oxo-acid transaminase: SA0179, rocD (SA0818).
Step 2: L-Glutamate 5-semialdehyde <=> (S)-1-Pyrroline-5-carboxylate. L-Glutamate 5-semialdehyde <=> (S)-1-Pyrroline-5-carboxylate + H2O (R03314). Non-enzymatic.
Step 3: (S)-1-Pyrroline-5-carboxylate <=> L-Proline. L-Proline + NAD+ <=> (S)-1-Pyrroline-5-carboxylate + NADH + H+ (R01248, EC 1.5.1.2). Catalysed by pyrroline-5-carboxylate reductase: ORFID:SA1334 (SA1334). Alternatively: L-Proline + NADP+ <=> (S)-1-Pyrroline-5-carboxylate + NADPH + H+ (R01251, EC 1.5.1.2). Catalysed by pyrroline-5-carboxylate reductase: ORFID:SA1334.
Step 4: L-Proline <=> (S)-1-Pyrroline-5-carboxylate. L-Proline + Quinone <=> (S)-1-Pyrroline-5-carboxylate + Hydroquinone (R01253, EC 1.5.5.2). Catalysed by proline dehydrogenase: ORFID:SA1585 (SA1585).

Reaction sequence 35:
Step 1: 5-(2-Hydroxyethyl)-4-methylthiazole <=> 4-Methyl-5-(2-phosphooxyethyl)thiazole. ATP + 5-(2-Hydroxyethyl)-4-methylthiazole <=> ADP + 4-Methyl-5-(2-phosphooxyethyl)thiazole (R04448, EC 2.7.1.50). Catalysed by hydroxyethylthiazole kinase: thiM (SA1895).
Step 2: New starting compound: 4-Amino-5-hydroxymethyl-2-methylpyrimidine <=> 4-Amino-2-methyl-5-(phosphooxymethyl)pyrimidine. ATP + 4-Amino-5-hydroxymethyl-2-methylpyrimidine <=> ADP + 4-Amino-2-methyl-5-(phosphooxymethyl)pyrimidine (R03471, EC 2.7.1.49). Catalysed by hydroxymethylpyrimidine/phosphomethylpyrimidine kinase: thiD (SA1896).
Step 3: 4-Amino-2-methyl-5-(phosphooxymethyl)pyrimidine <=> 4-Amino-5-hydroxymethyl-2-methylpyrimidine diphosphate. ATP + 4-Amino-2-methyl-5-(phosphooxymethyl)pyrimidine <=> ADP + 4-Amino-5-hydroxymethyl-2-methylpyrimidine diphosphate (R04509, EC 2.7.4.7). Catalysed by hydroxymethylpyrimidine/phosphomethylpyrimidine kinase: thiD.
Step 4: 4-Amino-5-hydroxymethyl-2-methylpyrimidine diphosphate + 4-Methyl-5-(2-phosphooxyethyl)thiazole <=> Thiamin monophosphate. 4-Amino-5-hydroxymethyl-2-methylpyrimidine diphosphate + 4-Methyl-5-(2-phosphooxyethyl)thiazole <=> Diphosphate + Thiamin monophosphate (R03223, EC 2.5.1.3). Catalysed by thiamine-phosphate pyrophosphorylase: thiE (SA1894).

Reaction sequence 36:
Step 1: Dimethylallyl diphosphate + Isopentenyl diphosphate <=> Geranyl diphosphate. Dimethylallyl diphosphate + Isopentenyl diphosphate <=> Diphosphate + Geranyl diphosphate (R01658, EC 2.5.1.1). Catalysed by geranylgeranyl diphosphate synthase, type II: ispA (SA1352).
Step 2: Geranyl diphosphate + Isopentenyl diphosphate <=> trans,trans-Farnesyl diphosphate. Geranyl diphosphate + Isopentenyl diphosphate <=> Diphosphate + trans,trans-Farnesyl diphosphate (R02003, EC 2.5.1.10). Catalysed by geranylgeranyl diphosphate synthase, type II: ispA.
Step 3: trans,trans-Farnesyl diphosphate + Isopentenyl diphosphate <=> Geranylgeranyl diphosphate. trans,trans-Farnesyl diphosphate + Isopentenyl diphosphate <=> Diphosphate + Geranylgeranyl diphosphate (R02061, EC 2.5.1.29). Catalysed by geranylgeranyl diphosphate synthase, type II: ispA.

Reaction sequence 37:
Step 1: alpha-D-Glucose <=> alpha-D-Glucose 6-phosphate. Reaction R01786 (glcK), as in step 1 of reaction sequence 7.
Step 2: alpha-D-Glucose 6-phosphate <=> D-Glucose 1-phosphate. D-Glucose 1-phosphate <=> alpha-D-Glucose 6-phosphate (R00959, EC 5.4.2.2). Catalysed by phosphoglucomutase: ORFID:SA2279 (SA2279).
Step 3: D-Glucose 1-phosphate <=> UDP-glucose. UTP + D-Glucose 1-phosphate <=> Diphosphate + UDP-glucose (R00289, EC 2.7.7.9). Catalysed by UTP--glucose-1-phosphate uridylyltransferase: gtaB (SA2288).

Reaction sequence 38:
Step 1: Choline <=> Betaine aldehyde. Choline + Acceptor <=> Betaine aldehyde + Reduced acceptor (R01025, EC 1.1.99.1). Catalysed by choline dehydrogenase: betA (SA2405).
Step 2: Betaine aldehyde <=> Betaine. Betaine aldehyde + NAD+ + H2O <=> Betaine + NADH + 2 H+ (R02565, EC 1.2.1.8). Catalysed by betaine-aldehyde dehydrogenase: gbsA (SA2406). Alternatively: Betaine aldehyde + NADP+ + H2O <=> Betaine + NADPH + 2 H+ (R02566, EC 1.2.1.8). Catalysed by betaine-aldehyde dehydrogenase: gbsA.

Reaction sequence 39:
Step 1: Pyruvate + Thiamin diphosphate => 2-(alpha-Hydroxyethyl)thiamine diphosphate. Pyruvate + Thiamin diphosphate <=> 2-(alpha-Hydroxyethyl)thiamine diphosphate + CO2 (R00014, EC 1.2.4.1, 2.2.1.6). Catalysed by pyruvate dehydrogenase E1 component subunit alpha: pdhA (SA0943-1); pyruvate dehydrogenase E1 component subunit beta: pdhB (SA0944); acetolactate synthase I/II/III large subunit: ilvB, alsS; acetolactate synthase I/III small subunit: ORFID:SA1860.
Step 2: 2-(alpha-Hydroxyethyl)thiamine diphosphate + Enzyme N6-(lipoyl)lysine <=> [Dihydrolipoyllysine-residue acetyltransferase] S-acetyldihydrolipoyllysine + Thiamin diphosphate (R03270, EC 1.2.4.1). Catalysed by pyruvate dehydrogenase E1 component subunit alpha: pdhA; pyruvate dehydrogenase E1 component subunit beta: pdhB.
Step 3: [Dihydrolipoyllysine-residue acetyltransferase] S-acetyldihydrolipoyllysine => Acetyl-CoA + Enzyme N6-(dihydrolipoyl)lysine. Acetyl-CoA + Enzyme N6-(dihydrolipoyl)lysine <=> CoA + [Dihydrolipoyllysine-residue acetyltransferase] S-acetyldihydrolipoyllysine (R02569, EC 2.3.1.12). Catalysed by pyruvate dehydrogenase E2 component (dihydrolipoyllysine-residue acetyltransferase): pdhC (SA0945).
- Alternative to steps 1-3: Pyruvate <=> Acetyl-CoA. Pyruvate + CoA + NAD+ <=> Acetyl-CoA + CO2 + NADH + H+ (R00209, EC 1.2.1.104). Catalysed by pyruvate dehydrogenase E1 component subunit alpha: pdhA; pyruvate dehydrogenase E1 component subunit beta: pdhB; dihydrolipoyl dehydrogenase: pdhD, SA1349; pyruvate dehydrogenase E2 component (dihydrolipoyllysine-residue acetyltransferase): pdhC. Alternatively: 2 Reduced ferredoxin + Acetyl-CoA + CO2 + 2 H+ <=> 2 Oxidized ferredoxin + Pyruvate + CoA (R01196, EC 1.2.7.11). Catalysed by 2-oxoglutarate/2-oxoacid ferredoxin oxidoreductase subunit alpha: ORFID:SA1131; 2-oxoglutarate/2-oxoacid ferredoxin oxidoreductase subunit beta: ORFID:SA1132.
Step 4: Enzyme N6-(dihydrolipoyl)lysine <=> Enzyme N6-(lipoyl)lysine. Reaction R07618 (pdhD, SA1349), as in step 6 of reaction sequence 2.

Reaction sequence 40:
Step 1: Carbamoyl phosphate + L-Ornithine <=> L-Citrulline. Carbamoyl phosphate + L-Ornithine <=> Orthophosphate + L-Citrulline (R01398, EC 2.1.3.3). Catalysed by ornithine carbamoyltransferase: argF (SA1012), arcB (SA2427).
Step 2: L-Citrulline + L-Aspartate <=> N-(L-Arginino)succinate. ATP + L-Citrulline + L-Aspartate <=> AMP + Diphosphate + N-(L-Arginino)succinate (R01954, EC 6.3.4.5). Catalysed by argininosuccinate synthase: argG (SA0822).
Step 3: N-(L-Arginino)succinate <=> L-Arginine + Fumarate. N-(L-Arginino)succinate <=> Fumarate + L-Arginine (R01086, EC 4.3.2.1). Catalysed by argininosuccinate lyase: argH (SA0821).

Reaction sequence 41:
Step 1: L-Ornithine <=> D-Ornithine (R00672, EC 5.1.1.12). Catalysed by ornithine racemase: SA1980.
Step 2: D-Ornithine + Citrate <=> N5-Citryl-D-ornithine. D-Ornithine + Citrate + ATP <=> N5-Citryl-D-ornithine + AMP + Diphosphate (R12353, EC 6.3.2.58). Catalysed by D-ornithine---citrate ligase: SA1983.
Step 3: N5-Citryl-D-ornithine + Citrate <=> Staphyloferrin A. N5-Citryl-D-ornithine + Citrate + ATP <=> Staphyloferrin A + AMP + Diphosphate (R12354, EC 6.3.2.57). Catalysed by staphyloferrin A synthase: SA1981.

Reaction sequence 42:
Step 1: Octanoyl-[acp] <=> [Glycine cleavage system H]-N6-octanoyl-L-lysine. Octanoyl-[acp] + Glycine cleavage system H <=> [Glycine cleavage system H]-N6-octanoyl-L-lysine + Acyl-carrier protein (R12428, EC 2.3.1.181). Catalysed by lipoyl(octanoyl) transferase: SA1363.
Step 2: [Glycine cleavage system H]-N6-octanoyl-L-lysine <=> Dihydrolipoylprotein. [Glycine cleavage system H]-N6-octanoyl-L-lysine + [Fe-S] cluster scaffold protein carrying a [4Fe-4S]2+ cluster + 2 S-Adenosyl-L-methionine + 2 Reduced [2Fe-2S] ferredoxin + 8 H+ <=> Dihydrolipoylprotein + [Fe-S] cluster scaffold protein + 2 Hydrogen sulfide + 4 Fe2+ + 2 L-Methionine + 2 5'-Deoxyadenosine + 2 Oxidized [2Fe-2S] ferredoxin (R12424, EC 2.8.1.8). Catalysed by lipoyl synthase: lipA (SA0785).
Step 3: Dihydrolipoylprotein <=> Enzyme N6-(dihydrolipoyl)lysine. Dihydrolipoylprotein + Lipoyl-carrier protein E2 <=> Glycine cleavage system H + Enzyme N6-(dihydrolipoyl)lysine (R12432, EC 2.3.1.204). Catalysed by lipoyl-[GcvH]:protein N-lipoyltransferase: SA0546.

Reaction sequence 43:
Step 1: L-Histidine <=> D-Histidine (R12313, EC 5.1.1.24). Catalysed by histidine racemase: ORFID:SA2258 (SA2258).
Step 2: D-Histidine <=> (2S)-2-Amino-4-{[(1R)-1-carboxy-2-(1H-imidazol-4-yl)ethyl]amino}butanoate. S-Adenosyl-L-methionine + D-Histidine <=> (2S)-2-Amino-4-{[(1R)-1-carboxy-2-(1H-imidazol-4-yl)ethyl]amino}butanoate + 5'-Methylthioadenosine (R12341, EC 2.5.1.152). Catalysed by histidine 2-aminobutanoyltransferase: SA2257.
Step 3: (2S)-2-Amino-4-{[(1R)-1-carboxy-2-(1H-imidazol-4-yl)ethyl]amino}butanoate <=> Staphylopine. Staphylopine + NADP+ + H2O <=> (2S)-2-Amino-4-{[(1R)-1-carboxy-2-(1H-imidazol-4-yl)ethyl]amino}butanoate + Pyruvate + NADPH + H+ (R12237, EC 1.5.1.52). Catalysed by staphylopine/pseudopaline/yersinopine dehydrogenase: SA2256.

Reaction sequence 44:
Step 1: L-Serine <=> O-Acetyl-L-serine. L-Serine + Acetyl-CoA <=> O-Acetyl-L-serine + CoA (R00586, EC 2.3.1.30). Catalysed by serine O-acetyltransferase: cysE (SA0487).
Step 2: O-Acetyl-L-serine + Hydrogen sulfide <=> L-Cysteine. O-Acetyl-L-serine + Hydrogen sulfide <=> L-Cysteine + Acetate (R00897, EC 2.5.1.47). Catalysed by cysteine synthase: cysK (SA0471).

Reaction sequence 45:
Step 1: Acetyl-CoA <=> Acetyl phosphate. Acetyl-CoA + Orthophosphate <=> CoA + Acetyl phosphate (R00230, EC 2.3.1.8). Catalysed by phosphate acetyltransferase: pta (SA0545).
Step 2: Acetyl phosphate <=> Acetate. ATP + Acetate <=> ADP + Acetyl phosphate (R00315, EC 2.7.2.1). Catalysed by acetate kinase: ackA (SA1533).

Reaction sequence 46:
Step 1: UDP-N-acetyl-alpha-D-glucosamine <=> UDP-N-acetyl-D-mannosamine (R00420, EC 5.1.3.14). Catalysed by UDP-N-acetylglucosamine 2-epimerase (non-hydrolysing): capP (SA0159), mnaA (SA1913).
Step 2: UDP-N-acetyl-D-mannosamine <=> UDP-N-acetyl-D-mannosaminouronate. UDP-N-acetyl-D-mannosamine + 2 NAD+ + H2O <=> UDP-N-acetyl-D-mannosaminouronate + 2 NADH + 2 H+ (R03317, EC 1.1.1.336). Catalysed by UDP-N-acetyl-D-mannosaminuronic acid dehydrogenase: capO (SA0158).

Reaction sequence 47 (genes listed for only part of it):
Step 1: 5-Phospho-alpha-D-ribose 1-diphosphate <=> 1-(5-Phospho-D-ribosyl)-ATP. 1-(5-Phospho-D-ribosyl)-ATP + Diphosphate <=> ATP + 5-Phospho-alpha-D-ribose 1-diphosphate (R01071, EC 2.4.2.17). Catalysed by ATP phosphoribosyltransferase: hisG (SA2471).
Step 2: 1-(5-Phospho-D-ribosyl)-ATP <=> Phosphoribosyl-AMP. 1-(5-Phospho-D-ribosyl)-ATP + H2O <=> Phosphoribosyl-AMP + Diphosphate (R04035, EC 3.6.1.31). Catalysed by phosphoribosyl-AMP cyclohydrolase / phosphoribosyl-ATP pyrophosphohydrolase: hisI (SA2464).
Step 3: Phosphoribosyl-AMP <=> 5-(5-Phospho-D-ribosylaminoformimino)-1-(5-phosphoribosyl)-imidazole-4-carboxamide. Phosphoribosyl-AMP + H2O <=> 5-(5-Phospho-D-ribosylaminoformimino)-1-(5-phosphoribosyl)-imidazole-4-carboxamide (R04037, EC 3.5.4.19). Catalysed by phosphoribosyl-AMP cyclohydrolase / phosphoribosyl-ATP pyrophosphohydrolase: hisI.
Step 4: 5-(5-Phospho-D-ribosylaminoformimino)-1-(5-phosphoribosyl)-imidazole-4-carboxamide <=> N-(5'-Phospho-D-1'-ribulosylformimino)-5-amino-1-(5''-phospho-D-ribosyl)-4-imidazolecarboxamide (R04640, EC 5.3.1.16). Catalysed by phosphoribosylformimino-5-aminoimidazole carboxamide ribotide isomerase: ORFID:SA2466 (SA2466).
Step 5: N-(5'-Phospho-D-1'-ribulosylformimino)-5-amino-1-(5''-phospho-D-ribosyl)-4-imidazolecarboxamide <=> D-erythro-1-(Imidazol-4-yl)glycerol 3-phosphate. N-(5'-Phospho-D-1'-ribulosylformimino)-5-amino-1-(5''-phospho-D-ribosyl)-4-imidazolecarboxamide + L-Glutamine <=> D-erythro-1-(Imidazol-4-yl)glycerol 3-phosphate + 1-(5'-Phosphoribosyl)-5-amino-4-imidazolecarboxamide + L-Glutamate (R04558, EC 4.3.2.10). Catalysed by imidazole glycerol-phosphate synthase subunit HisF: hisF (SA2465); imidazole glycerol-phosphate synthase subunit HisH: hisH (SA2467).
Step 6: D-erythro-1-(Imidazol-4-yl)glycerol 3-phosphate <=> 3-(Imidazol-4-yl)-2-oxopropyl phosphate. D-erythro-1-(Imidazol-4-yl)glycerol 3-phosphate <=> 3-(Imidazol-4-yl)-2-oxopropyl phosphate + H2O (R03457, EC 4.2.1.19). Catalysed by imidazoleglycerol-phosphate dehydratase: hisB (SA2468).
Step 7: 3-(Imidazol-4-yl)-2-oxopropyl phosphate <=> L-Histidinol phosphate. L-Histidinol phosphate + 2-Oxoglutarate <=> 3-(Imidazol-4-yl)-2-oxopropyl phosphate + L-Glutamate (R03243, EC 2.6.1.9). Catalysed by histidinol-phosphate aminotransferase: ORFID:SA0679 (SA0679), ORFID:SA2469 (SA2469).
Step 8: L-Histidinol phosphate <=> L-Histidinol. Reaction R03013. No gene is listed for this step.
Step 9: L-Histidinol <=> L-Histidinal. L-Histidinol + NAD+ <=> L-Histidinal + NADH + H+ (R03012, EC 1.1.1.23). Catalysed by histidinol dehydrogenase: ORFID:SA2470 (SA2470).
Step 10: L-Histidinal <=> L-Histidine. L-Histidinal + H2O + NAD+ <=> L-Histidine + NADH + H+ (R01163, EC 1.1.1.23). Catalysed by histidinol dehydrogenase: ORFID:SA2470.

Reaction sequence 48 (genes listed for only part of it):
Step 1: L-Glutamate <=> L-Glutamyl-tRNA(Glu). tRNA(Glu) + L-Glutamate + ATP <=> L-Glutamyl-tRNA(Glu) + Diphosphate + AMP (R05578, EC 6.1.1.24). Catalysed by nondiscriminating glutamyl-tRNA synthetase: gltX (SA0486).
Step 2: L-Glutamyl-tRNA(Glu) <=> (S)-4-Amino-5-oxopentanoate. Reaction R04109 (hemA), as in step 1 of reaction sequence 12.
Step 3: (S)-4-Amino-5-oxopentanoate <=> 5-Aminolevulinate. Reaction R02272 (hemL, gsaB), as in step 2 of reaction sequence 12.
Step 4: 5-Aminolevulinate <=> Porphobilinogen. Reaction R00036 (hemB), as in step 3 of reaction sequence 12.
Step 5: Porphobilinogen <=> Hydroxymethylbilane. Reaction R00084 (hemC), as in step 4 of reaction sequence 12.
Step 6: Hydroxymethylbilane <=> Uroporphyrinogen III. Reaction R03165 (hemD), as in step 5 of reaction sequence 12.
Step 7: Uroporphyrinogen III <=> Coproporphyrinogen III. Reaction R03197 (hemE), as in step 6 of reaction sequence 12.
Step 8: Coproporphyrinogen III <=> Protoporphyrinogen IX. Reaction R03220 or R06895. No gene is listed for this step.
Step 9: Protoporphyrinogen IX <=> Protoporphyrin. Protoporphyrinogen IX + 3 Oxygen <=> Protoporphyrin + 3 Hydrogen peroxide (R03222, EC 1.3.3.4). Catalysed by protoporphyrinogen/coproporphyrinogen III oxidase: hemY.
Step 10: Protoporphyrin <=> Heme. Protoporphyrin + Fe2+ <=> Heme + 2 H+ (R00310, EC 4.98.1.1). Catalysed by protoporphyrin/coproporphyrin ferrochelatase: hemH.

Reaction sequence 49 (genes listed for only part of it):
Step 1: L-Aspartate <=> 4-Phospho-L-aspartate. Reaction R00480 (ORFID:SA1163, lysC), as in step 1 of reaction sequence 8.
Step 2: 4-Phospho-L-aspartate <=> L-Aspartate 4-semialdehyde. Reaction R02291 (asd), as in step 2 of reaction sequence 8.
Step 3: L-Aspartate 4-semialdehyde <=> (2S,4S)-4-Hydroxy-2,3,4,5-tetrahydrodipicolinate. L-Aspartate 4-semialdehyde + Pyruvate <=> (2S,4S)-4-Hydroxy-2,3,4,5-tetrahydrodipicolinate + H2O (R10147, EC 4.3.3.7). Catalysed by 4-hydroxy-tetrahydrodipicolinate synthase: dapA (SA1227).
Step 4: (2S,4S)-4-Hydroxy-2,3,4,5-tetrahydrodipicolinate <=> 2,3,4,5-Tetrahydrodipicolinate. 2,3,4,5-Tetrahydrodipicolinate + NAD+ + H2O <=> (2S,4S)-4-Hydroxy-2,3,4,5-tetrahydrodipicolinate + NADH + H+ (R04198, EC 1.17.1.8). Catalysed by 4-hydroxy-tetrahydrodipicolinate reductase: dapB (SA1228). Alternatively: 2,3,4,5-Tetrahydrodipicolinate + NADP+ + H2O <=> (2S,4S)-4-Hydroxy-2,3,4,5-tetrahydrodipicolinate + NADPH + H+ (R04199, EC 1.17.1.8). Catalysed by 4-hydroxy-tetrahydrodipicolinate reductase: dapB.
Step 5: 2,3,4,5-Tetrahydrodipicolinate <=> N-Acetyl-L-2-amino-6-oxopimelate. 2,3,4,5-Tetrahydrodipicolinate + Acetyl-CoA + H2O <=> N-Acetyl-L-2-amino-6-oxopimelate + CoA (R04364, EC 2.3.1.89). Catalysed by tetrahydrodipicolinate N-acetyltransferase: dapD (SA1229).
Step 6: N-Acetyl-L-2-amino-6-oxopimelate <=> N6-Acetyl-LL-2,6-diaminoheptanedioate. N6-Acetyl-LL-2,6-diaminoheptanedioate + 2-Oxoglutarate <=> N-Acetyl-L-2-amino-6-oxopimelate + L-Glutamate (R04467, EC 2.6.1.-). Catalysed by aminotransferase: HisC homolog (SA0902).
Step 7: N6-Acetyl-LL-2,6-diaminoheptanedioate <=> LL-2,6-Diaminoheptanedioate. Reaction R02733. No gene is listed for this step.
Step 8: LL-2,6-Diaminoheptanedioate <=> meso-2,6-Diaminoheptanedioate. Reaction R02735. No gene is listed for this step.
Step 9: meso-2,6-Diaminoheptanedioate <=> L-Lysine. meso-2,6-Diaminoheptanedioate <=> L-Lysine + CO2 (R00451, EC 4.1.1.20). Catalysed by diaminopimelate decarboxylase: lysA (SA1232).

Reaction sequence 50 (genes listed for only part of it):
Step 1: Malonyl-[acyl-carrier protein] <=> Malonyl-[acp] methyl ester. Reaction R09543. No gene is listed for this step.
Step 2: Malonyl-[acp] methyl ester <=> 3-Ketoglutaryl-[acp] methyl ester. Malonyl-[acp] methyl ester + Malonyl-[acyl-carrier protein] <=> 3-Ketoglutaryl-[acp] methyl ester + CO2 + Acyl-carrier protein (R10115, EC 2.3.1.179). Catalysed by 3-oxoacyl-[acyl-carrier-protein] synthase II: fab.
Step 3: 3-Ketoglutaryl-[acp] methyl ester <=> 3-Hydroxyglutaryl-[acp] methyl ester. 3-Ketoglutaryl-[acp] methyl ester + NADPH + H+ <=> 3-Hydroxyglutaryl-[acp] methyl ester + NADP+ (R10116, EC 1.1.1.100). Catalysed by 3-oxoacyl-[acyl-carrier protein] reductase: fabG, ORFID:SA1123.
Step 4: 3-Hydroxyglutaryl-[acp] methyl ester <=> Enoylglutaryl-[acp] methyl ester. 3-Hydroxyglutaryl-[acp] methyl ester <=> Enoylglutaryl-[acp] methyl ester + H2O (R10117, EC 4.2.1.59). Catalysed by 3-hydroxyacyl-[acyl-carrier-protein] dehydratase: SA1901.
Step 5: Enoylglutaryl-[acp] methyl ester <=> Glutaryl-[acp] methyl ester. Enoylglutaryl-[acp] methyl ester + NADPH + H+ <=> Glutaryl-[acp] methyl ester + NADP+ (R10118, EC 1.3.1.10). Catalysed by enoyl-[acyl-carrier protein] reductase I: fabI.
Step 6: Glutaryl-[acp] methyl ester <=> 3-Ketopimeloyl-[acp] methyl ester. Glutaryl-[acp] methyl ester + Malonyl-[acyl-carrier protein] <=> 3-Ketopimeloyl-[acp] methyl ester + CO2 + Acyl-carrier protein (R10119, EC 2.3.1.179). Catalysed by 3-oxoacyl-[acyl-carrier-protein] synthase II: fab.
Step 7: 3-Ketopimeloyl-[acp] methyl ester <=> 3-Hydroxypimeloyl-[acp] methyl ester. 3-Ketopimeloyl-[acp] methyl ester + NADPH + H+ <=> 3-Hydroxypimeloyl-[acp] methyl ester + NADP+ (R10120, EC 1.1.1.100). Catalysed by 3-oxoacyl-[acyl-carrier protein] reductase: fabG, ORFID:SA1123.
Step 8: 3-Hydroxypimeloyl-[acp] methyl ester <=> Enoylpimeloyl-[acp] methyl ester. 3-Hydroxypimeloyl-[acp] methyl ester <=> Enoylpimeloyl-[acp] methyl ester + H2O (R10121, EC 4.2.1.59). Catalysed by 3-hydroxyacyl-[acyl-carrier-protein] dehydratase: SA1901.
Step 9: Enoylpimeloyl-[acp] methyl ester <=> Pimeloyl-[acyl-carrier protein] methyl ester. Enoylpimeloyl-[acp] methyl ester + NADPH + H+ <=> Pimeloyl-[acyl-carrier protein] methyl ester + NADP+ (R10122, EC 1.3.1.10). Catalysed by enoyl-[acyl-carrier protein] reductase I: fabI.
Step 10: Pimeloyl-[acyl-carrier protein] methyl ester <=> Pimeloyl-[acyl-carrier protein]. Reaction R09725. No gene is listed for this step.

Reaction sequence 51 (genes listed for only part of it):
Step 1: L-Glutamyl-tRNA(Glu) <=> (S)-4-Amino-5-oxopentanoate. Reaction R04109 (hemA), as in step 1 of reaction sequence 12.
Step 2: (S)-4-Amino-5-oxopentanoate <=> 5-Aminolevulinate. Reaction R02272 (hemL, gsaB), as in step 2 of reaction sequence 12.
Step 3: 5-Aminolevulinate <=> Porphobilinogen. Reaction R00036 (hemB), as in step 3 of reaction sequence 12.
Step 4: Porphobilinogen <=> Hydroxymethylbilane. Reaction R00084 (hemC), as in step 4 of reaction sequence 12.
Step 5: Hydroxymethylbilane <=> Uroporphyrinogen III. Reaction R03165 (hemD), as in step 5 of reaction sequence 12.
Step 6: Uroporphyrinogen III <=> Precorrin 2. 2 S-Adenosyl-L-methionine + Uroporphyrinogen III <=> 2 S-Adenosyl-L-homocysteine + Precorrin 2 (R03194, EC 2.1.1.107). Catalysed by uroporphyrin-III C-methyltransferase: nasF (SA2186).
Step 7: Precorrin 2 <=> Sirohydrochlorin. Precorrin 2 + NAD+ <=> Sirohydrochlorin + NADH + H+ (R03947, EC 1.3.1.76). Catalysed by precorrin-2 dehydrogenase: ORFID:SA2412 (SA2412).
Step 8: Sirohydrochlorin <=> Siroheme. Reaction R02864. No gene is listed for this step.

Reaction sequence 52:
Step 1: L-Glutamine <=> Carbamoyl phosphate. 2 ATP + L-Glutamine + HCO3- + H2O <=> 2 ADP + Orthophosphate + L-Glutamate + Carbamoyl phosphate (R00575, EC 6.3.5.5). Catalysed by carbamoyl-phosphate synthase large subunit: pyrAB (SA1046); carbamoyl-phosphate synthase small subunit: pyrAA (SA1045).
Step 2: Carbamoyl phosphate <=> N-Carbamoyl-L-aspartate. Carbamoyl phosphate + L-Aspartate <=> Orthophosphate + N-Carbamoyl-L-aspartate (R01397, EC 2.1.3.2). Catalysed by aspartate carbamoyltransferase catalytic subunit: pyrB (SA1043).
Step 3: N-Carbamoyl-L-aspartate <=> (S)-Dihydroorotate. (S)-Dihydroorotate + H2O <=> N-Carbamoyl-L-aspartate (R01993, EC 3.5.2.3). Catalysed by dihydroorotase: pyrC (SA1044).
Step 4: (S)-Dihydroorotate <=> Orotate. (S)-Dihydroorotate + Fumarate <=> Orotate + Succinate (R01867, EC 1.3.98.1). Catalysed by dihydroorotate dehydrogenase (fumarate): ORFID:SA2375 (SA2375).
Step 5: Orotate + 5-Phospho-alpha-D-ribose 1-diphosphate <=> Orotidine 5'-phosphate. Orotidine 5'-phosphate + Diphosphate <=> Orotate + 5-Phospho-alpha-D-ribose 1-diphosphate (R01870, EC 2.4.2.10). Catalysed by orotate phosphoribosyltransferase: pyrE (SA1048).
Step 6: Orotidine 5'-phosphate <=> UMP. Orotidine 5'-phosphate <=> UMP + CO2 (R00965, EC 4.1.1.23). Catalysed by orotidine-5'-phosphate decarboxylase: pyrF (SA1047).

Reaction sequence 53 (genes listed for only part of it):
Step 1: Acetyl-CoA <=> Acetoacetyl-CoA. 2 Acetyl-CoA <=> CoA + Acetoacetyl-CoA (R00238, EC 2.3.1.16, 2.3.1.9). Catalysed by acetyl-CoA C-acetyltransferase: ORFID:SA0342 (SA0342), vraB (SA0534); acetyl-CoA acyltransferase: ORFID:SA0223 (SA0223).
Step 2: Acetoacetyl-CoA + Acetyl-CoA <=> (S)-3-Hydroxy-3-methylglutaryl-CoA. (S)-3-Hydroxy-3-methylglutaryl-CoA + CoA <=> Acetyl-CoA + H2O + Acetoacetyl-CoA (R01978, EC 2.3.3.10). Catalysed by hydroxymethylglutaryl-CoA synthase: mvaS (SA2334).
Step 3: (S)-3-Hydroxy-3-methylglutaryl-CoA <=> (R)-Mevalonate. Reaction R02082. No gene is listed for this step.
Step 4: (R)-Mevalonate <=> (R)-5-Phosphomevalonate. ATP + (R)-Mevalonate <=> ADP + (R)-5-Phosphomevalonate (R02245, EC 2.7.1.36). Catalysed by mevalonate kinase: mvaK1 (SA0547).
Step 5: (R)-5-Phosphomevalonate <=> (R)-5-Diphosphomevalonate. ATP + (R)-5-Phosphomevalonate <=> ADP + (R)-5-Diphosphomevalonate (R03245, EC 2.7.4.2). Catalysed by phosphomevalonate kinase: mvaK2 (SA0549).
Step 6: (R)-5-Diphosphomevalonate <=> Isopentenyl diphosphate. ATP + (R)-5-Diphosphomevalonate <=> ADP + Orthophosphate + Isopentenyl diphosphate + CO2 (R01121, EC 4.1.1.33). Catalysed by diphosphomevalonate decarboxylase: mvaD (SA0548).
Step 7: Isopentenyl diphosphate <=> Dimethylallyl diphosphate (R01123, EC 5.3.3.2). Catalysed by isopentenyl-diphosphate Delta-isomerase: fni (SA2136).

Reaction sequence 54 (genes listed for only part of it):
Step 1: L-Methionine <=> S-Adenosyl-L-methionine. Orthophosphate + Diphosphate + S-Adenosyl-L-methionine <=> ATP + L-Methionine + H2O (R00177, EC 2.5.1.6). Catalysed by S-adenosylmethionine synthetase: metK (SA1608).
Step 2: S-Adenosyl-L-methionine <=> S-Adenosyl-L-homocysteine. Reaction R10404. No gene is listed for this step.
Step 3: S-Adenosyl-L-homocysteine <=> S-Ribosyl-L-homocysteine. S-Adenosyl-L-homocysteine + H2O <=> S-Ribosyl-L-homocysteine + Adenine (R00194, EC 3.2.2.9). Catalysed by adenosylhomocysteine nucleosidase: pfs (SA1427).
Step 4: S-Ribosyl-L-homocysteine <=> L-Homocysteine. S-Ribosyl-L-homocysteine <=> (S)-4,5-Dihydroxypentane-2,3-dione + L-Homocysteine (R01291, EC 4.4.1.21). Catalysed by S-ribosylhomocysteine lyase: luxS (SA1936).
Step 5: L-Homocysteine <=> L-Cystathionine. O-Acetyl-L-serine + L-Homocysteine <=> L-Cystathionine + Acetate (R10305, EC 2.5.1.134). Catalysed by cystathionine beta-synthase (O-acetyl-L-serine): cysM (SA0418).
Step 6: L-Cystathionine <=> L-Cysteine. L-Cystathionine + H2O <=> L-Cysteine + Ammonia + 2-Oxobutanoate (R01001, EC 4.4.1.1). Catalysed by cystathionine gamma-lyase / homocysteine desulfhydrase: metB (SA0419).

Reaction sequence 55 (genes listed for only part of it):
Step 1: UDP <=> dUDP. Reaction R02018 (nrdE, nrdF), as in step 7 of reaction sequence 13.
Step 2: dUDP <=> dUTP. Reaction R02331 (ndk), as in step 8 of reaction sequence 13.
Step 3: dUTP <=> dUMP. Reaction R02100. No gene is listed for this step.
Step 4: dUMP <=> dTMP. dUMP + 5,10-Methylenetetrahydrofolate <=> Dihydrofolate + dTMP (R02101, EC 2.1.1.45). Catalysed by thymidylate synthase: thyA (SA1260).
Step 5: dTMP <=> dTDP. ATP + dTMP <=> ADP + dTDP (R02094, EC 2.7.4.9). Catalysed by dTMP kinase: tmk (SA0440).
Step 6: dTDP <=> dTTP. ATP + dTDP <=> ADP + dTTP (R02093, EC 2.7.4.6). Catalysed by nucleoside-diphosphate kinase: ndk.

Reaction sequence 56 (genes listed for only part of it):
Step 1: Oxaloacetate + Propanoyl-CoA <=> 2-Methylcitrate. 2-Methylcitrate + CoA <=> Propanoyl-CoA + Oxaloacetate + H2O (R00931, EC 2.3.3.5). Catalysed by 2-methylcitrate synthase: citZ.
Step 2: 2-Methylcitrate <=> 2-Methyl-trans-aconitate. Reaction R11263. No gene is listed for this step.
Step 3: 2-Methyl-trans-aconitate <=> (Z)-But-2-ene-1,2,3-tricarboxylate. Reaction R11264. No gene is listed for this step.
Step 4: (Z)-But-2-ene-1,2,3-tricarboxylate <=> (2S,3R)-3-Hydroxybutane-1,2,3-tricarboxylate. (2S,3R)-3-Hydroxybutane-1,2,3-tricarboxylate <=> (Z)-But-2-ene-1,2,3-tricarboxylate + H2O (R04425, EC 4.2.1.99). Catalysed by aconitate hydratase A / 2-methylisocitrate dehydratase: citB.
Step 5: (2S,3R)-3-Hydroxybutane-1,2,3-tricarboxylate <=> Succinate. Reaction R00409. No gene is listed for this step.
Step 6: Succinate <=> Fumarate. Reaction R02164 (sdhA, sdhB, sdhC), as in step 8 of reaction sequence 2.
Step 7: Fumarate <=> (S)-Malate. Reaction R01082 (citG), as in step 9 of reaction sequence 2.
Step 8: (S)-Malate <=> Oxaloacetate. Reaction R00361 (ORFID:SA2155, mqo2), as in step 10 of reaction sequence 2.

Reaction sequence 57 (genes listed for only part of it):
Step 1: L-Glutamate <=> N-Acetyl-L-glutamate. Acetyl-CoA + L-Glutamate <=> CoA + N-Acetyl-L-glutamate (R00259, EC 2.3.1.1). Catalysed by glutamate N-acetyltransferase / amino-acid N-acetyltransferase: argJ (SA0177).
Step 2: N-Acetyl-L-glutamate <=> N-Acetyl-L-glutamate 5-phosphate. ATP + N-Acetyl-L-glutamate <=> ADP + N-Acetyl-L-glutamate 5-phosphate (R02649, EC 2.7.2.8). Catalysed by acetylglutamate kinase: ORFID:SA0176 (SA0176).
Step 3: N-Acetyl-L-glutamate 5-phosphate <=> N-Acetyl-L-glutamate 5-semialdehyde. N-Acetyl-L-glutamate 5-semialdehyde + Orthophosphate + NADP+ <=> N-Acetyl-L-glutamate 5-phosphate + NADPH + H+ (R03443, EC 1.2.1.38). Catalysed by N-acetyl-gamma-glutamyl-phosphate reductase: argC (SA0178).
Step 4: N-Acetyl-L-glutamate 5-semialdehyde <=> N-Acetylornithine. Reaction R02283. No gene is listed for this step.
Step 5: N-Acetylornithine <=> L-Ornithine. N-Acetylornithine + L-Glutamate <=> L-Ornithine + N-Acetyl-L-glutamate (R02282, EC 2.3.1.35). Catalysed by glutamate N-acetyltransferase / amino-acid N-acetyltransferase: argJ.

Reaction sequence 58:
Step 1: Chorismate <=> Prephenate (R01715, EC 5.4.99.5). Catalysed by chorismate mutase: ORFID:SA1469 (SA1469); 3-deoxy-7-phosphoheptulonate synthase / chorismate mutase: ORFID:SA1558.
Step 2: Prephenate <=> Phenylpyruvate. Prephenate <=> Phenylpyruvate + H2O + CO2 (R01373, EC 4.2.1.51). Catalysed by prephenate dehydratase: ORFID:SA1731 (SA1731).
Step 3: Phenylpyruvate <=> L-Phenylalanine. L-Phenylalanine + 2-Oxoglutarate <=> Phenylpyruvate + L-Glutamate (R00694, EC 2.6.1.9). Catalysed by histidinol-phosphate aminotransferase: ORFID:SA0679, ORFID:SA2469.

Reaction sequence 59:
Step 1: Chorismate <=> Prephenate. Reaction R01715 (ORFID:SA1469, ORFID:SA1558), as in step 1 of reaction sequence 58.
Step 2: Prephenate <=> 3-(4-Hydroxyphenyl)pyruvate. Prephenate + NAD+ <=> 3-(4-Hydroxyphenyl)pyruvate + CO2 + NADH + H+ (R01728, EC 1.3.1.12). Catalysed by prephenate dehydrogenase: tyrA (SA1197).
Step 3: 3-(4-Hydroxyphenyl)pyruvate <=> L-Tyrosine. L-Tyrosine + 2-Oxoglutarate <=> 3-(4-Hydroxyphenyl)pyruvate + L-Glutamate (R00734, EC 2.6.1.9). Catalysed by histidinol-phosphate aminotransferase: ORFID:SA0679, ORFID:SA2469.

Reaction sequence 60 (genes listed for only part of it):
Step 1: Pyruvate <=> (R)-2-Methylmalate. Reaction R07399. No gene is listed for this step.
Step 2: (R)-2-Methylmalate <=> 2-Methylmaleate. (R)-2-Methylmalate <=> 2-Methylmaleate + H2O (R03896, EC 4.2.1.35). Catalysed by 3-isopropylmalate/(R)-2-methylmalate dehydratase large subunit: leuC; 3-isopropylmalate/(R)-2-methylmalate dehydratase small subunit: leuD.
Step 3: 2-Methylmaleate <=> D-erythro-3-Methylmalate. 2-Methylmaleate + H2O <=> D-erythro-3-Methylmalate (R03898, EC 4.2.1.35). Catalysed by 3-isopropylmalate/(R)-2-methylmalate dehydratase large subunit: leuC; 3-isopropylmalate/(R)-2-methylmalate dehydratase small subunit: leuD.
Step 4: D-erythro-3-Methylmalate <=> 2-Oxobutanoate. 2-Oxobutanoate + CO2 + NADH + H+ <=> D-erythro-3-Methylmalate + NAD+ (R00994, EC 1.1.1.85). Catalysed by 3-isopropylmalate dehydrogenase: leuB.

Reaction sequence 61:
Step 1: Nitrate <=> Nitrite. Nitrite + Acceptor + H2O <=> Nitrate + Reduced acceptor (R00798, EC 1.7.99.-). Catalysed by nitrate reductase / nitrite oxidoreductase, alpha subunit: narG (SA2185); nitrate reductase / nitrite oxidoreductase, beta subunit: narH (SA2184); nitrate reductase gamma subunit: narI (SA2182).

This pathway is Metabolic pathways - Staphylococcus aureus subsp. aureus N315 (MRSA/VSSA).
KEGG pathway sau01100
